One subsystem of filtered-Reactions.tbl (DriesClose/Validation-PaRMMoSaHN), a genome-scale metabolic model of an organism or community that the file does not name: 15 reactions and 7 genes.

reaction | equation | compartment | EC | gene rule | PMID
acetyl-CoA:L-serine O-acetyltransferase | Acetyl-CoA + L-Serine -> CoA + O-Acetyl-L-serine | cytosol | 2.3.1.30 | KDHFCO_10565 | -
O3-acetyl-L-serine:hydrogen-sulfide 2-amino-2-carboxyethyltransferase | O-Acetyl-L-serine + H2S -> Acetate + L-Cysteine | cytosol | 2.5.1.47 | KDHFCO_02640 or KDHFCO_09210 | -
O3-Acetyl-L-serine acetate-lyase (adding hydrogen sulfide) | O-Acetyl-L-serine + H2S2O3 <-> H+ + Acetate + S-sulfocysteine | cytosol | 2.5.1.47 | KDHFCO_02640 or KDHFCO_09210 | -
cysteine synthase (Selenide) | O-Acetyl-L-serine + Selenide <-> H+ + Acetate + L-Selenocysteine | cytosol | 2.5.1.47 | KDHFCO_02640 or KDHFCO_09210 | -
L-Cysteine hydrogen-sulfide-lyase (deaminating; pyruvate-forming) | H2O + L-Cysteine -> H+ + Pyruvate + NH3 + H2S | cytosol | 4.4.1.1, 4.2.1.15 | KDHFCO_00490 or KDHFCO_09215 or KDHFCO_11355 | -
L-Cystine L-Cysteine-lyase (deaminating) | H2O + L-Cystine <-> Pyruvate + NH3 + Thiocysteine | cytosol | 4.4.1.1, 4.2.1.15 | KDHFCO_00490 or KDHFCO_09215 or KDHFCO_11355 | -
O3-Acetyl-L-serine acetate-lyase (adding hydrogen sulfide) | O-Acetyl-L-serine + Selenide -> H+ + Acetate + Selenocysteine | cytosol | 2.5.1.47 | KDHFCO_02640 or KDHFCO_09210 | -
O3-acetyl-L-serine:thiosulfate 2-amino-2-carboxyethyltransferase (reducing, L-cysteine-forming) | O-Acetyl-L-serine + H2S2O3 + trdrd -> H+ + Acetate + L-Cysteine + Sulfite + trdox | cytosol | 2.5.1.49 | KDHFCO_00490 or KDHFCO_02640 or KDHFCO_09210 or KDHFCO_09215 | -
Cystathionine L-homocysteine-lyase (deaminating) | H2O + Cystathionine -> Pyruvate + NH3 + Homocysteine | cytosol | 4.4.1.13, 4.4.1.6, 4.4.1.8 | KDHFCO_00490 or KDHFCO_09215 | -
5-Methyltetrahydropteroyltri-L-glutamate:L-homocysteine S-methyltransferase | Homocysteine + 5-Methyltetrahydropteroyltri-L-glutamate -> L-Methionine + Tetrahydropteroyltri-L-glutamate | cytosol | 2.1.1.14 | KDHFCO_06390 | -
5-methyltetrahydropteroyltri-L-glutamate:L-selenohomocysteine Se-methyltransferase | 5-Methyltetrahydropteroyltri-L-glutamate + Selenohomocysteine <-> Tetrahydropteroyltri-L-glutamate + Selenomethionine | cytosol | 2.1.1.14 | KDHFCO_06390 | -
Selenocystathionine L-homocysteine-lyase (deaminating) | H2O + Selenocystathionine -> Pyruvate + NH3 + Selenohomocysteine | cytosol | 4.4.1.13, 4.4.1.6, 4.4.1.8 | KDHFCO_00490 or KDHFCO_09215 | -
S-Alkyl-L-cysteine alkylthiol-lyase (deaminating) | H2O + H+ + S-Alkyl-L-cysteine -> Pyruvate + NH3 + Alkyl thiol | cytosol | 4.4.1.13, 4.4.1.6, 4.4.1.8 | KDHFCO_00490 or KDHFCO_09215 | -
RS-CH2-CH(NH3+)COO- thiol-lyase (deaminating) | H2O + H+ + S-Aryl-L-cysteine -> Pyruvate + NH3 + RSH | cytosol | 4.4.1.13, 4.4.1.6, 4.4.1.8 | KDHFCO_00490 or KDHFCO_09215 | -
L-cystathionine L-homocysteine-lyase (deaminating; pyruvate-forming) | H2O + (2R)-2-azaniumyl-4-{[(2R)-2-azaniumyl-2-carboxylatoethyl]sulfanyl}butanoate -> Pyruvate + NH3 + Homocysteine | cytosol | 4.4.1.13, 4.4.1.6, 4.4.1.8 | KDHFCO_00490 or KDHFCO_09215 | -

Genes: KDHFCO_10565, KDHFCO_00490, KDHFCO_09215, KDHFCO_11355, KDHFCO_02640, KDHFCO_09210, KDHFCO_06390

Subsystem: seleno-amino acid biosynthesis (plants)